AGORA2 Pseudoflavonifractor capillosus strain ATCC 29799: Nucleotide interconversion
Organism: Pseudoflavonifractor capillosus strain ATCC 29799
53 reactions and 36 genes.
Reactions are grouped by the subsystem they have in other AGORA2 strains.

1. 2,3-Cyclic UMP 3-nucleotidohydrolase, EC 3.1.4.16
   2,3-cyclic UMP(1-) + Water → 3-UMP(2-) + proton  (cytoplasm)
   Genes: 411467.6.peg.2138

2. 2,3-Cyclic CMP 3-nucleotidohydrolase, EC 3.1.4.16
   2,3-Cyclic CMP + Water → 3-cmp + proton  (cytoplasm)
   Genes: 411467.6.peg.2138

3. 2,3-Cyclic AMP 3-nucleotidohydrolase, EC 3.1.4.16
   2,3-Cyclic AMP + Water → 3-AMP(2-) + proton  (cytoplasm)
   Genes: 411467.6.peg.2138

4. 2,3-Cyclic GMP 3-nucleotidohydrolase, EC 3.1.4.16
   2,3-Cyclic GMP + Water → 3-GMP + proton  (cytoplasm)
   Genes: 411467.6.peg.2138

5. Adenylate Kinase, EC 2.7.4.3
   AMP + ATP ⇌ 2 ADP  (cytoplasm)
   Genes: 411467.6.2261_17.peg

6. adenylate kinase (dTTP)
   AMP + dTTP ⇌ ADP + dTDP  (cytoplasm)
   Genes: 411467.6.2261_17.peg

7. Adentylate Kinase (GTP), EC 2.7.4.10, 2.7.4.4
   AMP + GTP ⇌ ADP + GDP  (cytoplasm)
   Genes: 411467.6.2261_17.peg

8. ADPribose Diphosphatase, EC 3.6.1.13
   ADPribose + Water → AMP + 2 proton + alpha-D-Ribose 5-phosphate  (cytoplasm)
   Genes: 411467.6.peg.1974

9. Adenylosuccinate Synthase, EC 6.3.4.4
   L-aspartate + GTP + IMP → N6-(1,2-Dicarboxyethyl)-AMP + GDP + 2 proton + hydrogenphosphate  (cytoplasm)
   Genes: 411467.6.946.peg

10. 3, 5-Bisphosphate Nucleotidase, EC 3.1.3.7, 3.1.3.97
   Water + adenosine 3,5-bismonophosphate(4-) → AMP + hydrogenphosphate  (cytoplasm)

11. CTP Synthase (NH3), EC 6.3.4.2
   ATP + Ammonium + UTP → ADP + CTP + 2 proton + hydrogenphosphate  (cytoplasm)
   Genes: 411467.6.peg.32

12. adenylate kinase (CTP)
   AMP + CTP ⇌ ADP + CDP  (cytoplasm)
   Genes: 411467.6.2261_17.peg

13. Cytidylate Kinase (CMP), EC 2.7.4.14, 2.7.4.25
   ATP + CMP ⇌ ADP + CDP  (cytoplasm)
   Genes: 411467.6.peg.1525 or 411467.6.peg.3545

14. ribonucleoside-triphosphate reductase (CTP), EC 1.17.4.2
   CTP + Reduced thioredoxin → dCTP + Water + Oxidized thioredoxin  (cytoplasm)
   Genes: 411467.6.peg.845

15. adenylate kinase (dCTP)
   AMP + dCTP ⇌ ADP + dCDP  (cytoplasm)
   Genes: 411467.6.2261_17.peg

16. Cytidylate Kinase (dCMP), EC 2.7.4.13, 2.7.4.14, 2.7.4.25
   ATP + dCMP ⇌ ADP + dCDP  (cytoplasm)
   Genes: 411467.6.peg.1525 or 411467.6.peg.3545

17. ATPcytidine 5-Phosphotransferase, EC 2.7.1.213, 2.7.1.48
   ATP + Cytidine → ADP + CMP + proton  (cytoplasm)
   Genes: 411467.6.peg.1040 or 411467.6.peg.833

18. cytidine kinase (GTP), EC 2.7.1.213, 2.7.1.48
   Cytidine + GTP → CMP + GDP + proton  (cytoplasm)
   Genes: 411467.6.peg.1040 or 411467.6.peg.833

19. ITPcytidine 5-phosphotransferase, EC 2.7.4.14
   Cytidine + ITP(3-) → CMP + proton + IDP(3-)  (cytoplasm)
   Genes: 411467.6.peg.1525 or 411467.6.peg.3545

20. UTPcytidine 5-phosphotransferase, EC 2.7.1.48
   Cytidine + UTP → CMP + proton + UDP  (cytoplasm)
   Genes: 411467.6.peg.1040 or 411467.6.peg.833

21. Deoxyguanylate Kinase (dGMP:ATP), EC 2.7.4.12, 2.7.4.13, 2.7.4.8
   ATP + dGMP ⇌ ADP + dGDP  (cytoplasm)
   Genes: 411467.6.peg.1540

22. adenylate kinase (dGTP)
   AMP + dGTP ⇌ ADP + dGDP  (cytoplasm)
   Genes: 411467.6.2261_17.peg

23. Deoxyuridine Kinase (ATP:Deoxyuridine), EC 2.7.1.145, 2.7.1.21
   ATP + Deoxyuridine → ADP + dUMP + proton  (cytoplasm)
   Genes: 411467.6.peg.436

24. Thymidylate Synthase, EC 2.1.1.45
   dUMP + 5,10-Methylenetetrahydrofolate → 7,8-Dihydrofolate + dTMP  (cytoplasm)
   Genes: 411467.6.3304_20.peg

25. DTMP Kinase, EC 2.7.4.12, 2.7.4.13, 2.7.4.9
   ATP + dTMP → ADP + dTDP  (cytoplasm)
   Genes: 411467.6.peg.699

26. ATP:dUMP Phosphotransferase, EC 3.2.1.18
   ATP + dUMP ⇌ ADP + dUDP  (cytoplasm)
   Genes: 411467.6.peg.3046

27. adenylate kinase (dUTP)
   AMP + dUTP ⇌ ADP + dUDP  (cytoplasm)
   Genes: 411467.6.2261_17.peg

28. Deoxyuridine Phosphorylase, EC 2.4.2.1, 2.4.2.2, 2.4.2.3, 2.4.2.4
   Deoxyuridine + hydrogenphosphate ⇌ 2-Deoxy-D-ribose 1-phosphate + uracil  (cytoplasm)
   Genes: 411467.6.peg.1168 or 411467.6.peg.2135

29. IMP Dehydrogenase, EC 1.1.1.205
   Water + IMP + Nicotinamide adenine dinucleotide → proton + Nicotinamide adenine dinucleotide - reduced + Xanthosine 5-phosphate  (cytoplasm)
   Genes: 411467.6.757_19.peg or 411467.6.763_19.peg or 411467.6.764_19.peg

30. GMP Synthase, EC 6.3.5.2
   ATP + L-glutamine + Water + Xanthosine 5-phosphate → AMP + L-glutamate + GMP + 2 proton + Diphosphate  (cytoplasm)
   Genes: 411467.6.3630_17.peg

31. Guanylate Kinase (GMP:ATP), EC 2.7.4.8
   ATP + GMP ⇌ ADP + GDP  (cytoplasm)
   Genes: 411467.6.peg.1540

32. guanylate kinase (GMPdATP), EC 2.7.4.8
   dATP + GMP ⇌ dADP + GDP  (cytoplasm)
   Genes: 411467.6.peg.1540

33. adenylate kinase (dATP)
   AMP + dATP ⇌ ADP + dADP  (cytoplasm)
   Genes: 411467.6.2261_17.peg

34. ATP:AMP Phosphotransferase Ec:2.7.4.11
   ATP + dAMP(2-) ⇌ ADP + dADP  (cytoplasm)
   Genes: 411467.6.peg.2261

35. 5-Nucleotidase (GMP), EC 3.1.3.5
   GMP + Water → Guanosine + hydrogenphosphate  (cytoplasm)
   Genes: (411467.6.peg.1351 and 411467.6.peg.453) or 411467.6.peg.2138

36. Guanosine ribohydrolase, EC 3.2.2.1
   Guanosine + Water → Guanine + D-ribose  (cytoplasm)
   Genes: 411467.6.peg.1167 or (411467.6.peg.58 and 411467.6.peg.59)

37. 5-Nucleotidase (XMP), EC 3.1.3.5
   Water + Xanthosine 5-phosphate → hydrogenphosphate + xanthosine  (cytoplasm)
   Genes: (411467.6.peg.1351 and 411467.6.peg.453) or 411467.6.peg.2138

38. Purine-Nucleoside Phosphorylase (Xanthosine), EC 2.4.2.-, 2.4.2.1
   hydrogenphosphate + xanthosine ⇌ alpha-D-Ribose 1-phosphate + Xanthine  (cytoplasm)
   Genes: 411467.6.peg.1168 or 411467.6.peg.2135

39. Purine-Nucleoside Phosphorylase (Adenosine), EC 2.4.2.1
   Adenosine + hydrogenphosphate ⇌ Adenine + alpha-D-Ribose 1-phosphate  (cytoplasm)
   Genes: 411467.6.peg.1168 or 411467.6.peg.2135

40. Xanthosine hydrolase, EC 3.2.2.8
   Water + xanthosine → D-ribose + Xanthine  (cytoplasm)
   Genes: 411467.6.peg.1167 or (411467.6.peg.58 and 411467.6.peg.59)

41. Inosine hydrolase, EC 3.2.2.8
   Water + Inosine → Hypoxanthine + D-ribose  (cytoplasm)
   Genes: 411467.6.peg.1167 or (411467.6.peg.58 and 411467.6.peg.59)

42. hypoxanthine dehydrogenase, EC 1.17.1.4
   Water + Hypoxanthine + Nicotinamide adenine dinucleotide → proton + Nicotinamide adenine dinucleotide - reduced + Xanthine  (cytoplasm)
   Genes: 411467.6.peg.1074 or (411467.6.peg.1274 and 411467.6.peg.1275 and 411467.6.peg.1276) or (411467.6.peg.1789 and 411467.6.peg.1790 and 411467.6.peg.1791) or 411467.6.peg.3130

43. 5-Nucleotidase (dAMP), EC 3.1.3.5, 3.1.3.89
   dAMP(2-) + Water → 2-deoxyadenosine + hydrogenphosphate  (cytoplasm)
   Genes: (411467.6.peg.1351 and 411467.6.peg.453) or 411467.6.peg.2138

44. 5-Nucleotidase (AMP), EC 3.1.3.5
   AMP + Water → Adenosine + hydrogenphosphate  (cytoplasm)
   Genes: (411467.6.peg.1351 and 411467.6.peg.453) or 411467.6.peg.2138

45. 5-Nucleotidase (dGMP), EC 3.1.3.5, 3.1.3.89
   dGMP + Water → Deoxyguanosine + hydrogenphosphate  (cytoplasm)
   Genes: (411467.6.peg.1351 and 411467.6.peg.453) or 411467.6.peg.2138

46. ribonucleoside-triphosphate reductase (ATP), EC 1.17.4.2
   ATP + Reduced thioredoxin → dATP + Water + Oxidized thioredoxin  (cytoplasm)
   Genes: 411467.6.peg.845

47. ribonucleoside-triphosphate reductase (GTP), EC 1.17.4.2
   GTP + Reduced thioredoxin → dGTP + Water + Oxidized thioredoxin  (cytoplasm)
   Genes: 411467.6.peg.845

48. Nucleoside triphosphate tripolyhydrolase, EC 3.1.5.1
   dGTP + Water → Deoxyguanosine + triphosphate(5-)  (cytoplasm)
   Genes: 411467.6.peg.1864

49. adenylate kinase (Inorganic triphosphate), EC 2.7.4.3
   AMP + triphosphate(5-) ⇌ ADP + Diphosphate  (cytoplasm)
   Genes: 411467.6.peg.2261

50. ribonucleoside-triphosphate reductase (UTP), EC 1.17.4.2
   Reduced thioredoxin + UTP → dUTP + Water + Oxidized thioredoxin  (cytoplasm)
   Genes: 411467.6.peg.845

51. Thymidine Kinase (ATP:Thymidine), EC 2.7.1.145, 2.7.1.21
   ATP + Thymidine → ADP + dTMP + proton  (cytoplasm)
   Genes: 411467.6.peg.436

52. UMP Kinase, EC 2.7.4.14, 2.7.4.22, 2.7.4.4
   ATP + UMP ⇌ ADP + UDP  (cytoplasm)
   Genes: 411467.6.peg.3046

53. Uridine triphosphate:AMP phosphotransferase, EC 2.7.4.10
   AMP + UTP ⇌ ADP + UDP  (cytoplasm)
   Genes: 411467.6.2261_17.peg

Genes: 411467.6.peg.2138, 411467.6.2261_17.peg, 411467.6.peg.2261, 411467.6.peg.1974, 411467.6.946.peg, 411467.6.peg.32, 411467.6.peg.1040, 411467.6.peg.833, 411467.6.peg.1525, 411467.6.peg.3545, 411467.6.peg.1540, 411467.6.peg.699, 411467.6.peg.436, 411467.6.peg.1168, 411467.6.peg.2135, 411467.6.3630_17.peg, 411467.6.peg.1167, 411467.6.peg.58, 411467.6.peg.59, 411467.6.peg.1074, 411467.6.peg.1274, 411467.6.peg.1275, 411467.6.peg.1276, 411467.6.peg.1789, 411467.6.peg.1790, 411467.6.peg.1791, 411467.6.peg.3130, 411467.6.757_19.peg, 411467.6.763_19.peg, 411467.6.764_19.peg, 411467.6.peg.1351, 411467.6.peg.453, 411467.6.peg.1864, 411467.6.peg.845, 411467.6.3304_20.peg, 411467.6.peg.3046